One subsystem of 700097 (SBRG/Pseudomonas_putida_GEMs), a genome-scale metabolic model of an organism or community that the file does not name: 11 reactions and 23 genes.
The model file names no subsystems; reactions are grouped by the subsystem or pathway that their identifiers have in BiGG, VMH, KEGG or MetaCyc, so a group may be only a fragment of its pathway.

- Adenosine 5'-phosphosulfate + ATP => ADP + H+ + 3'-Phosphoadenylyl sulfate in the cytosol. adenylyl sulfate kinase (EC 2.7.1.25), encoded by PP_1303 and PP_1304.
- 3'-Phosphoadenylyl sulfate + Reduced thioredoxin => 2 H+ + Adenosine 3',5'-bisphosphate + Sulfite + Oxidized thioredoxin in the cytosol. phosphoadenylyl sulfate reductase thioredoxin (EC 1.8.4.8), encoded by (PP_2328 and PP_0510) or (PP_2328 and PP_5069) or (PP_2328 and PP_5215) or 12633_01869.
- H2O + Adenosine 3',5'-bisphosphate => AMP + Phosphate in the cytosol. 3 5 bisphosphate nucleotidase (EC 3.1.3.7), encoded by 12633_00284.
- 2 Reduced glutathione + S-Sulfo-L-cysteine <=> L-Cysteine + Oxidized glutathione + H+ + Sulfite in the cytosol. S sulfo L cysteine sulfite lyase, no gene assigned.
- L-Cysteine + H2O => Hydrogen sulfide + Ammonium + Pyruvate in the cytosol. Cysteine Desulfhydrase (EC 4.1.99.1), no gene assigned.
- O-Acetyl-L-serine + Hydrogen sulfide => Acetate + L-Cysteine + H+ in the cytosol. cysteine synthase (EC 2.5.1.47, 2.5.1.65), encoded by 12633_04129 or 12633_04314 or 12633_01223.
- 5 H+ + 3 NADPH + Sulfite => 3 H2O + Hydrogen sulfide + 3 NADP+ in the cytosol. sulfite reductase NADPH2 (EC 1.8.2.2), encoded by (PP_2371 and PP_0860) or 12633_00924 or 12633_04642.
- Glutaredoxin (reduced) + 3'-Phosphoadenylyl sulfate => Glutaredoxin (oxidized) + 2 H+ + Adenosine 3',5'-bisphosphate + Sulfite in the cytosol. phosphoadenylyl sulfate reductase glutaredoxin (EC 1.8.4.8), encoded by PP_2328 and PP_5054.
- Cys Gly + H2O => L-Cysteine + Glycine in the cytosol. alanyl aminopeptidase cys gly (EC 3.4.11.2), encoded by PP_2017 or PP_0980.
- 3-Sulfino-L-alanine + 2 H+ => L-Alanine + Sulfur dioxide in the cytosol. L cysteine sulfinic acid desulfurase (EC 4.1.1.12), encoded by PP_1529.
- Acetyl-CoA + L-Serine <=> O-Acetyl-L-serine + CoA in the cytosol. serine O acetyltransferase (EC 2.3.1.30), encoded by 12633_00249 or 12633_00903 or 12633_02846 or 12633_04317.

Genes: PP_1303, PP_1304, PP_2017, PP_0980, 12633_00284, 12633_04129, 12633_04314, 12633_01223, PP_1529, PP_2328, PP_0510, PP_5069, PP_5215, 12633_01869, PP_5054, 12633_00249, 12633_00903, 12633_02846, 12633_04317, PP_2371, PP_0860, 12633_00924, 12633_04642

Subsystem: Cysteine Metabolism